A KEGG organism pathway
Organism: Salmonella enterica subsp. enterica serovar Enteritidis EC20090135 (Prokaryotes > Bacteria > Enterobacteria > Salmonella)
Derived from the reference map by orthology, which does not show that the pathway is active here.

[Reactions]
* 5-Carboxy-2-pentenoyl-CoA => (3S)-3-Hydroxyadipyl-CoA. 5-Carboxy-2-pentenoyl-CoA + H2O <=> (3S)-3-Hydroxyadipyl-CoA (R06942, EC 4.2.1.17). Catalysed by 3-hydroxyacyl-CoA dehydrogenase / enoyl-CoA hydratase / 3-hydroxybutyryl-CoA epimerase: fadJ (AU38_11990); 3-hydroxyacyl-CoA dehydrogenase / enoyl-CoA hydratase / 3-hydroxybutyryl-CoA epimerase / enoyl-CoA isomerase: fadB (AU38_19525).
* (3S)-3-Hydroxyadipyl-CoA => 3-Oxoadipyl-CoA. (3S)-3-Hydroxyadipyl-CoA + NAD+ <=> 3-Oxoadipyl-CoA + NADH + H+ (R06941, EC 1.1.1.35). Catalysed by 3-hydroxyacyl-CoA dehydrogenase / enoyl-CoA hydratase / 3-hydroxybutyryl-CoA epimerase: fadJ; 3-hydroxyacyl-CoA dehydrogenase / enoyl-CoA hydratase / 3-hydroxybutyryl-CoA epimerase / enoyl-CoA isomerase: fadB.

This pathway is Caprolactam degradation - Salmonella enterica subsp. enterica serovar Enteritidis EC20090135.
KEGG pathway sena00930
Class: Metabolism > Xenobiotics biodegradation and metabolism
